Reactions with no subsystem in Thioalkalimicrobium cyclicum (strain DSM 14477 / JCM 11371 / ALM1)
Subsystem of Path2Models BMID000000141408, a genome-scale metabolic model of Thioalkalimicrobium cyclicum (strain DSM 14477 / JCM 11371 / ALM1). It holds 18 reactions and 27 genes.

- AH2 + fumarate(2-) <-> succinate(2-) + an oxidized electron acceptor in the intracellular. succinate:acceptor oxidoreductase (EC 1.3.99.1), encoded by Thicy_0875 or Thicy_0876 or Thicy_0877 or Thicy_0878.
- H(+) + thioredoxin + trioxidosulfanidosulfate(1-) + O-acetyl-L-serine zwitterion <-> thioredoxin disulfide + acetate + L-cysteine zwitterion + HSO(3)(-) in the intracellular. O3-acetyl-L-serine:thiosulfate 2-amino-2-carboxyethyltransferase (reducing, L-cysteine-forming) (EC 2.5.1.47, 2.5.1.49, 4.2.99.8), encoded by Thicy_0748 or Thicy_1489.
- citrate <-> acetate + oxaloacetate in the intracellular. citrate oxaloacetate-lyase (forming acetate from the pro-S carboxymethyl group of citrate) (EC 4.1.3.6), encoded by Thicy_0177.
- 2 H2O + formaldehyde <-> methanol + hydrogen peroxide in the intracellular. methanol:hydrogen-peroxide oxidoreductase (EC 1.11.1.21, 1.11.1.6, 1.11.1.7), encoded by Thicy_0354.
- H2O + cystathionine <-> homocysteine zwitterion + NH4(+) + pyruvate in the intracellular. Cystathionine L-homocysteine-lyase (deaminating) (EC 4.4.1.8), encoded by Thicy_0018.
- pyruvate + 2-Hydroxyethyl-ThPP <-> H(+) + 2-acetyllactate + Thiamine diphosphate in the intracellular. 2-Acetolactate pyruvate-lyase (carboxylating) (EC 2.2.1.6), encoded by Thicy_0249 or Thicy_0250 or Thicy_1179 or Thicy_1658.
- CoA + pyruvate + NAD(+) <-> NADH(2-) + CO(2) + acetyl-CoA(4-) in the intracellular. pyruvate:NAD+ 2-oxidoreductase (CoA-acetylating) (EC 1.2.1.-, 1.2.1.51, 1.2.4.1, 1.8.1.4, 2.3.1.12), encoded by Thicy_0699 or Thicy_0700 or Thicy_0701 or Thicy_1236.
- acetyl-CoA(4-) + Carboxybiotin-carboxyl-carrier protein <-> malonyl-CoA(5-) + Holo-[carboxylase] in the intracellular. Acetyl-CoA:carbon-dioxide ligase (ADP-forming) (EC 6.4.1.2), encoded by Thicy_0395 or Thicy_0396 or Thicy_0625 or Thicy_0707.
- ATP + bicarbonate + Holo-[carboxylase] <-> Carboxybiotin-carboxyl-carrier protein + ADP + phosphate in the intracellular. biotin-carboxyl-carrier-protein:carbon-dioxide ligase (ADP-forming) (EC 6.3.4.14), encoded by Thicy_0395 or Thicy_0396 or Thicy_0625 or Thicy_0707.
- CoA + 2-oxoglutarate + NAD(+) <-> NADH(2-) + CO(2) + succinyl-CoA(5-) in the intracellular. 2-Oxoglutarate dehydrogenase complex (EC 1.2.1.52, 1.2.4.2, 1.8.1.4, 2.3.1.61), encoded by Thicy_0701 or Thicy_1236.
- 2 H(+) + 2-oxoglutarate + Enzyme N6-(lipoyl)lysine <-> CO(2) + [Dihydrolipoyllysine-residue succinyltransferase] S-succinyldihydrolipoyllysine in the intracellular. 2-oxoglutarate:[dihydrolipoyllysine-residue succinyltransferase]-lipoyllysine 2-oxidoreductase (decarboxylating, acceptor-succinylating) (EC 1.2.4.2), encoded by Thicy_0701 or Thicy_1236.
- NAD(+) + (2R,3S)-3-isopropylmalate(2-) <-> NADH(2-) + CO(2) + 4-methyl-2-oxopentanoate in the intracellular. RXN-13158.c (EC 1.1.1.85), encoded by Thicy_0618.
- 3 H(+) + 2 NADH(2-) + L-histidine zwitterion <-> L-histidinol(1+) + H2O + 2 NAD(+) in the intracellular. L-Histidinol:NAD+ oxidoreductase (EC 1.1.1.23), encoded by Thicy_0479.
- isocitrate(3-) <-> citrate in the intracellular. citrate hydroxymutase (EC 4.2.1.3), encoded by Thicy_0664.
- (2S)-2-isopropylmalate(2-) <-> (2R,3S)-3-isopropylmalate(2-) in the intracellular. 3-isopropylmalate dehydratase (EC 4.2.1.33), encoded by Thicy_0616 or Thicy_0617.
- glycine + L-tyrosine zwitterion + L-aspartate(1-) + L-lysinium(1+) + L-threonine zwitterion + L-isoleucine zwitterion + L-leucine zwitterion + L-valine zwitterion + L-argininium(1+) + L-asparagine zwitterion + glutamate(1-) + L-glutamine zwitterion + L-proline + L-histidine zwitterion + L-alanine zwitterion + L-serine + L-cysteine zwitterion + L-methionine zwitterion + L-phenylalanine + L-tryptophan zwitterion + AMP + GMP(3-) + CMP + UMP(2-) + dAMP + dGMP(2-) + dCMP(2-) + dTMP + glycogen + ATP -> ADP + phosphate + biomass in the biomass. BIOMASS_REACTION, no gene assigned.
- 2-iminoacetate + C15815 + L-tyrosine zwitterion <-> 4-methyl-5-(2-phosphonatooxyethyl)thiazole(2-) in the intracellular. R07465, encoded by Thicy_1598.
- 4-methyl-5-(2-phosphonatooxyethyl)thiazole(2-) <-> C15815 + 1-deoxy-D-xylulose 5-phosphate(2-) + L-tyrosine zwitterion in the intracellular. R07464, encoded by Thicy_1598.